output_orthofinder_from_ec042 (PaulineGHG/aucomana): Entner-Doudoroff pathway II (non-phosphorylative)
Organism: an organism or community that the file does not name
3 reactions and 5 genes.

1. glycerate kinase 1
   D-glycerate + ATP → H+ + 2-phospho-D-glycerate + ADP  (cytosol)
   Genes: (c0628) or (c3879)

2. enolase
   2-phospho-D-glycerate ⇌ H2O + phosphoenolpyruvate  (cytosol)
   Genes: c3344

3. pyruvate kinase I
   phosphoenolpyruvate + ADP + H+ → pyruvate + ATP  (cytosol)
   Genes: (c2268) or (c2071)